One subsystem of AGORA2 Escherichia coli DEC14B, a genome-scale metabolic model of Escherichia coli DEC14B, version 2.01: 28 reactions and 17 genes.

reaction | equation | compartment | EC | gene rule | PMID
oxidoreductase | 2-Octaprenyl-3-methyl-6-methoxy-1,4-benzoquinone + NADPH + O2 -> H2O + NADP+ + 2-Octaprenyl-3-methyl-5-hydroxy-6-methoxy-1,4-benzoquinone | cytosol | 1.14.13.- | 868202.3.1026_16.peg | -
3-demethylubiquinone-9 3-o-methyltransferase | S-Adenosyl-L-methionine + 2-Octaprenyl-3-methyl-5-hydroxy-6-methoxy-1,4-benzoquinone <-> S-Adenosyl-L-homocysteine + Ubiquinone-8 | cytosol | 2.1.1.64 | 868202.3.2804_11.peg or 868202.3.2804_11.peg | -
S-adenosylmethione,2-demthylmenaquinone methyltransferase (menaquinone 7) | S-Adenosyl-L-homocysteine + Menaquinol 7 + NADP+ -> 2-Demethylmenaquinone 7 + S-Adenosyl-L-methionine + NADPH | cytosol | - | - | -
1,4-dihydroxy-2-naphthoate polyprenyltransferase | 2-Demethylmenaquinone 7 + CO2 + NADH + Diphosphate -> 1,4-Dihydroxy-2-naphthoate + all-trans-Heptaprenyl diphosphate + NAD+ | cytosol | 2.5.1.74 | - | -
1,4-dihydroxy-2-naphthoate octaprenyltransferase | 1,4-Dihydroxy-2-naphthoate + all-trans-Octaprenyl diphosphate -> 2-Demethylmenaquinone 8 + CO2 + H+ + Diphosphate | cytosol | - | 868202.3.4722.peg | -
S-adenosylmethione:2-demthylmenaquinone methyltransferase (menaquinone 8) | 2-Demethylmenaquinone 8 + S-Adenosyl-L-methionine <-> S-Adenosyl-L-homocysteine + H+ + Menaquinone 8 | cytosol | - | 868202.3.4570.peg | -
1,4-dihydroxy-2-naphthoate octaprenyltransferase | 1,4-Dihydroxy-2-naphthoate + H+ + all-trans-Octaprenyl diphosphate -> 2-Demethylmenaquinol 8 + CO2 + Diphosphate | cytosol | 2.5.1.74 | - | -
S-adenosylmethione:2-demthylmenaquinole methyltransferase (menaquinone 8) | 2-Demethylmenaquinol 8 + S-Adenosyl-L-methionine -> S-Adenosyl-L-homocysteine + H+ + Menaquinol 8 | cytosol | 2.1.1.163 | - | -
3-Dimethylubiquinonol 3-methyltransferase | 2-Octaprenyl-3-methyl-5-hydroxy-6-methoxy-1,4-benzoquinol + S-Adenosyl-L-methionine -> S-Adenosyl-L-homocysteine + H+ + Ubiquinol-8 | cytosol | 2.1.1.64 | - | -
2-octaprenyl-6-hydroxyphenol methylase | 2-Octaprenyl-6-hydroxyphenol + S-Adenosyl-L-methionine -> 2-Octaprenyl-6-methoxyphenol + S-Adenosyl-L-homocysteine + H+ | cytosol | 2.1.1.222, 2.1.1.64 | 868202.3.2804_11.peg or 868202.3.2804_11.peg | -
2-octaprenyl-6-methoxyphenol hydroxylase | 2-Octaprenyl-6-methoxyphenol + O2 -> 2-Octaprenyl-6-methoxy-1,4-benzoquinone + H2O | cytosol | 1.14.13.- | 868202.3.3523.peg | -
2-octaprenyl-6-methoxyphenol hydroxylase (anaerobic) | 2-Octaprenyl-6-methoxyphenol + 2 ATP + 3 H2O + NAD+ -> 2-Octaprenyl-6-methoxy-1,4-benzoquinol + 2 ADP + 3 H+ + NADH + 2 phosphate | cytosol | 1.14.13.- | - | -
2-Octaprenyl-6-methoxy-benzoquinol methylase | 2-Octaprenyl-6-methoxy-1,4-benzoquinol + S-Adenosyl-L-methionine -> 2-Octaprenyl-3-methyl-6-methoxy- 1,4-benzoquinol + S-Adenosyl-L-homocysteine + H+ | cytosol | 2.1.1.201 | - | -
2-Octaprenyl-3-methyl-6-methoxy-1,4-benzoquinol hydroxylase (anaerobic) | 2-Octaprenyl-3-methyl-6-methoxy- 1,4-benzoquinol + 2 ATP + 3 H2O + NAD+ -> 2-Octaprenyl-3-methyl-5-hydroxy-6-methoxy-1,4-benzoquinol + 2 ADP + 3 H+ + NADH + 2 phosphate | cytosol | 1.14.13.- | - | -
Chorismate pyruvate lyase | chorismate -> 4-hydroxybenzoate + Pyruvate | cytosol | 4.1.3.40 | 868202.3.4834_1.peg | -
Hydroxybenzoate octaprenyltransferase | 4-hydroxybenzoate + all-trans-Octaprenyl diphosphate -> 3-Octaprenyl-4-hydroxybenzoate + Diphosphate | cytosol | 2.5.1.39 | 868202.3.4835_4.peg | -
Octaprenyl-hydroxybenzoate decarboxylase | 3-Octaprenyl-4-hydroxybenzoate + H+ -> 2-Octaprenylphenol + CO2 | cytosol | 4.1.1.- | 868202.3.4578_6.peg | -
R04987 | 2-Octaprenylphenol + H+ + NADPH + O2 -> 2-Octaprenyl-6-hydroxyphenol + H2O + NADP+ | cytosol | 1.14.13.- | 868202.3.3522.peg | -
2-Octaprenylphenol hydroxylase (anaerobic) | 2-Octaprenylphenol + 2 ATP + 3 H2O + NAD+ -> 2-Octaprenyl-6-hydroxyphenol + 2 ADP + 3 H+ + NADH + 2 phosphate | cytosol | - | - | -
2 succinyl 6 hydroxy 2 4 cyclohexadiene 1 carboxylate synthase | 2-Oxoglutarate + H+ + Isochorismate <-> 2-Succinyl-6-hydroxy-2,4-cyclohexadiene-1-carboxylate + CO2 + Pyruvate | cytosol | 4.2.99.20, 2.2.1.9 | - | -
O-succinylbenzoate-CoA synthase | 2-Succinyl-6-hydroxy-2,4-cyclohexadiene-1-carboxylate -> H2O + o-Succinylbenzoate | cytosol | 4.2.1.- | 868202.3.2833.peg | -
o-succinylbenzoate-CoA ligase | ATP + CoA + o-Succinylbenzoate -> AMP + Diphosphate + O-Succinylbenzoyl-CoA | cytosol | 6.2.1.26 | 868202.3.2832.peg | -
1,4-dihydroxy-2-naphthoyl-CoA synthase | H+ + O-Succinylbenzoyl-CoA -> 1,4-Dihydroxy-2-naphthoyl-CoA + H2O | cytosol | - | BE76_RS11160 | -
1,4-dihydroxy-2-naphthoyl-CoA hydrolase | 1,4-Dihydroxy-2-naphthoyl-CoA + H2O -> CoA + 1,4-Dihydroxy-2-naphthoate + H+ | cytosol | - | 868202.3.2198.peg | -
naphthoate synthase | O-Succinylbenzoyl-CoA -> CoA + 1,4-Dihydroxy-2-naphthoate | cytosol | 4.1.3.36 | 868202.3.2834.peg | -
isochorismate synthase | chorismate <-> Isochorismate | cytosol | 5.4.99.6 | 868202.3.2837.peg | -
2-succinyl-5-enolpyruvyl-6-hydroxy-3-cyclohexene-1-carboxylic-acid synthase | 2-Oxoglutarate + H+ + Isochorismate -> 2-Succinyl-5-enolpyruvyl-6-hydroxy-3-cyclohexene-1-carboxylate + CO2 | cytosol | 2.2.1.9 | 868202.3.2836.peg | -
2-succinyl-6-hydroxy-2,4-cyclohexadiene-1-carboxylate synthase | 2-Succinyl-5-enolpyruvyl-6-hydroxy-3-cyclohexene-1-carboxylate -> 2-Succinyl-6-hydroxy-2,4-cyclohexadiene-1-carboxylate + Pyruvate | cytosol | 4.2.99.20 | 868202.3.2835.peg | -

Subsystem: Ubiquinone and other terpenoid-quinone biosynthesis